Novobiocin biosynthesis in Saccharothrix espanaensis (strain ATCC 51144 / DSM 44229 / JCM 9112 / NBRC 15066 / NRRL 15764)
Subsystem of Path2Models BMID000000142616, a genome-scale metabolic model of Saccharothrix espanaensis (strain ATCC 51144 / DSM 44229 / JCM 9112 / NBRC 15066 / NRRL 15764). It holds 2 reactions and 4 genes.
The model assigns no subsystems; reactions are grouped by the KEGG pathway of their KEGG reaction, so a group may be only a fragment of its pathway. Arrows are two-way because the pipeline did not curate directions.

reaction | equation | compartment | EC | gene rule | PMID
L-tyrosine:2-oxoglutarate aminotransferase | 2-oxoglutarate + L-tyrosine zwitterion ⇌ 3-(4-hydroxyphenyl)pyruvate + L-glutamate | intracellular | 2.6.1.1, 2.6.1.5, 2.6.1.57, 2.6.1.9 | BN6_01860 or BN6_09630 or BN6_68610 | -
Prephenate:NAD+ oxidoreductase(decarboxylating) | prephenate + NAD(+) ⇌ NADH(2-) + CO(2) + 3-(4-hydroxyphenyl)pyruvate | intracellular | 1.3.1.12, 1.3.1.43, 1.3.1.52 | BN6_02220 | -